One subsystem of AGORA2 Escherichia coli KTE195, a genome-scale metabolic model of Escherichia coli KTE195, version 2.01: 15 reactions and 24 genes.

- 6-Phospho-D-galactose <=> D-Tagatose 6-phosphate in the cytosol. galactose-6-phosphate isomerase (EC 5.3.1.26), encoded by A151_RS19735 or WP_000151734.1.
- Galactitol 1-phosphate + NAD+ <=> H+ + NADH + D-Tagatose 6-phosphate in the cytosol. Galactitol-1-phosphate dehydrogenase (EC 1.1.1.251), encoded by (WP_000844230.1 or A151_RS09245) or (A151_RS09245 or WP_000844230.1).
- D-Galactonate => 2-Dehydro-3-deoxy-D-galactonate + H2O in the cytosol. galactonate dehydratase (EC 4.2.1.6), encoded by A151_RS24235 or A151_RS24235.
- 2-Dehydro-3-deoxy-D-galactonate + ATP => 2-Dehydro-3-deoxy-D-galactonate 6-phosphate + ADP + H+ in the cytosol. 2-dehydro-3-deoxygalactonokinase (EC 2.7.1.58), encoded by A151_RS23480 or A151_RS24225.
- 2-Dehydro-3-deoxy-D-galactonate 6-phosphate <=> Glyceraldehyde 3-phosphate + Pyruvate in the cytosol. 2-dehydro-3-deoxy-6-phosphogalactonate aldolase (EC 4.1.2.21), encoded by (A151_RS23485 or A151_RS24230) or A151_RS03270.
- D-Tagatose 1,6-biphosphate <=> Dihydroxyacetone phosphate + Glyceraldehyde 3-phosphate in the cytosol. Tagatose-bisphosphate aldolase (EC 4.1.2.40), encoded by A151_RS02920.
- Galactitol 1-phosphate + NAD+ <=> L-Tagatose 6-phosphate + NADH in the cytosol. galactitol-1-phosphate:NAD+ oxidoreductase, encoded by WP_000844230.1 or A151_RS09245.
- 3-Ketolactose + H2O <=> 3-Keto-beta-D-galactose + beta D-glucose in the cytosol. 3-Ketolactose galactohydrolase, encoded by WP_016238281.1 or A151_RS18340.
- H2O + Lactose => D-Galactose + D-glucose in the cytosol. b-galactosidase (EC 3.2.1.23), encoded by (A151_RS18340 or WP_016238281.1) or (A151_RS18340 or WP_016238281.1).
- ATP + D-Galactose => ADP + D-galactopyranose 1-phosphate + H+ in the cytosol. Galactokinase (EC 2.7.1.6), encoded by WP_000053424.1 or A151_RS16375.
- D-galactopyranose 1-phosphate + H+ + UTP <=> Diphosphate + UDP-D-galactose(2-) in the cytosol. Galactose-1-Phosphate Uridylyltransferase (EC 2.7.7.10, 2.7.7.64), encoded by WP_000191503.1 or A151_RS16370.
- UDPglucose <=> UDP-D-galactose(2-) in the cytosol. UDPglucose 4-Epimerase (EC 5.1.3.2), encoded by WP_001265443.1 or A151_RS16365.
- D-galactopyranose 1-phosphate + UDPglucose <=> D-Glucose 1-phosphate + UDP-D-galactose(2-) in the cytosol. UDPglucose-Hexose-1-Phosphate Uridylyltransferase (EC 2.7.7.12), no gene assigned.
- D-Glucose 1-phosphate + H+ + UTP <=> Diphosphate + UDPglucose in the cytosol. UTP-Glucose-1-Phosphate Uridylyltransferase (EC 2.7.7.9), encoded by A151_RS13345 or A151_RS09475 or WP_000718995.1 or WP_000183060.1.
- 1,4-Lactone + H2O <=> 4-Hydroxyacid + H+ in the cytosol. 1,4-Lactone hydroxyacylhydrolase, encoded by WP_000635528.1.

Genes: A151_RS23480, A151_RS24225, A151_RS23485, A151_RS24230, A151_RS03270, A151_RS19735, WP_000151734.1, A151_RS24235, WP_000053424.1, A151_RS16375, WP_000191503.1, A151_RS16370, A151_RS13345, A151_RS09475, WP_000718995.1, WP_000183060.1, WP_000844230.1, A151_RS09245, WP_016238281.1, A151_RS18340, WP_000635528.1, A151_RS02920, WP_001265443.1, A151_RS16365

Subsystem: Galactose metabolism